sucrose degradation III (sucrose invertase) in an organism or community that the file does not name
Subsystem of filtered-Reactions.tbl (DriesClose/Validation-PaRMMoSaHN), a genome-scale metabolic model of an organism or community that the file does not name. It holds 12 reactions and 6 genes.

1. sucrose glucohydrolase, EC 3.2.1.26, 3.2.1.48
   H2O + Sucrose => D-Glucose + D-Fructose  (cytosol)
   Genes: MAHDIM_03940 or MAHDIM_04270
   KEGG R00801, R06087; MetaNetX MNXR104638

2. ATP:D-glucose 6-phosphotransferase, EC 2.7.1.1, 2.7.1.2
   D-Glucose + ATP => H+ + ADP + D-glucose-6-phosphate  (cytosol)
   Genes: MAHDIM_11645
   KEGG R00299; MetaNetX MNXR100612

3. D-glucose-6-phosphate aldose-ketose-isomerase, EC 5.3.1.9
   D-glucose-6-phosphate <=> D-fructose-6-phosphate  (cytosol)
   Genes: MAHDIM_12300
   KEGG R00771; MetaNetX MNXR106678

4. beta-D-Glucose 6-phosphate ketol-isomerase, EC 5.3.1.9
   beta-D-Glucose 6-phosphate <=> D-fructose-6-phosphate  (cytosol)
   Genes: MAHDIM_12300

5. alpha-D-Glucose 6-phosphate ketol-isomerase, EC 5.3.1.9
   D-glucose-6-phosphate <=> beta-D-Glucose 6-phosphate  (cytosol)
   Genes: MAHDIM_12300

6. ATP:D-fructose 6-phosphotransferase, EC 2.7.1.4
   ATP + D-Fructose => H+ + ADP + D-fructose-6-phosphate  (cytosol)
   Genes: MAHDIM_03950 or MAHDIM_08080
   KEGG R00760; MetaNetX MNXR106668

7. ATP:D-fructose 6-phosphotransferase, EC 2.7.1.4
   ATP + D-Fructose => H+ + ADP + 6-O-phosphonato-beta-D-fructofuranose  (cytosol)
   Genes: MAHDIM_03950 or MAHDIM_08080

8. alpha-D-Glucose 6-phosphate ketol-isomerase, EC 5.3.1.9
   6-O-phosphonato-alpha-D-glucopyranose <=> 6-O-phosphonato-beta-D-fructofuranose  (cytosol)
   Genes: MAHDIM_12300

9. ATP:beta-D-glucose 6-phosphotransferase, EC 2.7.1.1, 2.7.1.2
   beta-D-Glucose + ATP => H+ + ADP + beta-D-Glucose 6-phosphate  (cytosol)
   Genes: MAHDIM_11645
   KEGG R01600; MetaNetX MNXR107081

10. sucrose alpha-glucohydrolase, EC 3.2.1.26, 3.2.1.48
   H2O + Sucrose => ALPHA-D-GLUCOSE + FRUCTOSE  (cytosol)
   Genes: MAHDIM_03940

11. ATP:alpha-D-glucose 6-phosphotransferase, EC 2.7.1.1, 2.7.1.2
   ATP + ALPHA-D-GLUCOSE => H+ + ADP + 6-O-phosphonato-alpha-D-glucopyranose  (cytosol)
   Genes: MAHDIM_11645

12. ATP:D-fructose 6-phosphotransferase, EC 2.7.1.4
   ATP + FRUCTOSE => H+ + ADP + 6-O-phosphonato-beta-D-fructofuranose  (cytosol)
   Genes: MAHDIM_03950 or MAHDIM_08080